Reactions with no subsystem in Cupriavidus necator
Subsystem of Cupriavidus_necator_Comp2GPR (vttresearch/Comp2GPR), a genome-scale metabolic model of Cupriavidus necator. It holds 81 reactions and 220 genes.

1. BIOTIN--COA-LIGASE-RXN (BIOTIN__COA_LIGASE_RXN), EC 6.2.1.11
   biotin + CoA + ATP -> diphosphate + biotinyl-CoA + AMP  (cytosol)
   Genes: h16_B1756 [H16_B1756]

2. RXN1F-144 (RXN1F_144)
   2 geranylgeranyl diphosphate -> all-trans-phytoene + 2 diphosphate  (cytosol)
   Genes: h16_B2206 [H16_B2206]

3. RXN0-986 (RXN0_986), EC 1.14.11.33
   2-oxoglutarate + oxygen + N1-ethyladenine -> acetaldehyde + CO2 + adenine + succinate  (cytosol)
   Genes: alkB [H16_B2376]

4. RXN-15378 (RXN_15378), EC 1.3.5.1
   caldariellaquinone + succinate <-> caldariellaquinol + fumarate  (cytosol)
   Genes: sdhB [H16_A2629] and sdhA [H16_A2630]

5. CITLY-RXN (CITLY_RXN), EC 4.1.3.6
   citrate -> oxaloacetate + acetate  (cytosol)
   Genes: citE1 [H16_A2635] or citE3 [H16_B0680] or citE4 [H16_B2113] or citE2 [H16_B0353]

6. 3HP-COA-transferase (3HP_COA_transferase)
   acetyl-CoA + 3-hydroxypropanoate <-> 3-hydroxypropanoyl-CoA + acetate  (cytosol)
   Genes: pct [H16_A2718]

7. GST-RXN (GST_RXN), EC 2.5.1.18
   1-chloro-2,4-dinitrobenzene + glutathione -> H+ + 2,4-dinitrophenyl-S-glutathione + chloride  (cytosol)
   Genes: h16_B1412 [H16_B1412] or h16_B0451 [H16_B0451] or h16_B0464 [H16_B0464] or h16_B0522 [H16_B0522] or h16_B0571 [H16_B0571] or h16_B0764 [H16_B0764] or h16_B2514 [H16_B2514] or h16_A0066 [H16_A0066] or h16_A0176 [H16_A0176] or h16_A0252 [H16_A0252] or h16_A1090 [H16_A1090] or h16_A1103 [H16_A1103] or h16_A1535 [H16_A1535] or h16_A1648 [H16_A1648] or h16_A1801 [H16_A1801] or h16_A2663 [H16_A2663] or h16_A2861 [H16_A2861] or h16_A3125 [H16_A3125]

8. FLAVONADPREDUCT-RXN (FLAVONADPREDUCT_RXN), EC 1.19.1.1
   NADPH + Oxidized_flavodoxins + H+ -> NADP+ + Reduced_flavodoxins  (cytosol)
   Genes: h16_B0739 [H16_B0739]

9. Biomass
   0.2508 L-arginine + 0.20295 L-asparagine + 30.2922 ATP + 0.0538688 CARBS + 3.45927e-05 CLPN_C12 + 0.00209218 CLPN_C14 + 3.0099e-05 CLPN_C15 + 0.00124054 CLPN_C16 + 0.000856175 CLPN_C16_1 + 2.77001e-05 CLPN_C17 + 3.2503e-05 CLPN_C17_1 + 6.65964e-05 CLPN_C18 + 0.000558044 CLPN_C18_1 + 0.00392926 CoA + 0.1996 CTP + 0.06325 L-cysteine + 0.017484 dATP + 0.032674 dCTP + 0.032674 dGTP + 0.00382881 FAD + 0.00661778 FMN + 0.2816 L-glutamine + 0.2816 L-glutamate + 0.62425 glycine + 0.15 GTP + 0.12265 L-histidine + 0.1683 L-isoleucine + 0.0134366 α-D-Kdo-(2→4)-α-D-Kdo-(2→6)-lipid A + 0.2871 L-leucine + 0.10395 L-lysine + 0.66605 L-alanine + 0.20295 L-aspartate + 0.08745 L-methionine + 0.00452884 NAD+ + 0.00405194 NADP+ + 0.0218342 PEPTIDOGLYCAN + 0.000341529 PE_C12 + 0.0207076 PE_C14 + 0.000298235 PE_C15 + 0.0123042 PE_C16 + 0.00849072 PE_C16_1 + 0.000274995 PE_C17 + 0.000322634 PE_C17_1 + 0.000661707 PE_C18 + 0.0055441 PE_C18_1 + 0.000103321 PG_C12 + 0.0062919 PG_C14 + 9.079e-05 PG_C15 + 0.00375228 PG_C16 + 0.00258869 PG_C16_1 + 8.39983e-05 PG_C17 + 9.85277e-05 PG_C17_1 + 0.000202424 PG_C18 + 0.00169566 PG_C18_1 + 0.2365 L-phenylalanine + 0.54835 L-proline + 0.00488218 protoheme + 0.0121388 pyridoxal 5'-phosphate + 0.23155 L-serine + 0.0067657 5,6,7,8-tetrahydrofolate + 0.00710412 thiamine diphosphate + 0.4202 L-threonine + 0.0044 L-tryptophan + 0.017484 dTTP + 0.1221 L-tyrosine + 0.1494 UTP + 0.00412598 UQ + 0.37785 L-valine + 24.8821 H2O -> 30.166 ADP + 0.752552 diphosphate + 30.166 H+ + 30.166 phosphate  (cytosol)

10. RXN-9523_odd (RXN_9523_odd)
   MALONYL_ACP + Heptanoyl_ACPs + H+ -> CO2 + 3_Oxo_Septanoyl_ACPs + Acyl carrier protein  (cytosol)
   Genes: fabB [H16_B1667] or fabF [H16_A2565] or fabH [H16_A2569]

11. RXN-15341 (RXN_15341), EC 1.14.14.5
   3-(N-morpholino)propanesulfonate + FMNH2 + oxygen <-> 3-(N-morpholino)propanal + FMN + H+ + sulfite + H2O  (cytosol)
   Genes: ssuD1 [H16_A2244] or ssuD2 [H16_B1865]

12. NADH_DH2, EC 1.6.5.9
   H+ + NADH + UQ -> NAD+ + UQH2  (cytosol)
   Genes: ndh [H16_A2740]

13. RXN-14224 (RXN_14224), EC 1.2.1.3
   NAD+ + H2O + prop-2-ynal -> propynoate + 2 H+ + NADH  (cytosol)
   Genes: h16_B0833 [H16_B0833] or h16_A1495 [H16_A1495] or h16_A0232 [H16_A0232] or h16_B2444 [H16_B2444] or h16_B0322 [H16_B0322] or h16_A0745 [H16_A0745] or h16_B0212 [H16_B0212] or h16_B0421 [H16_B0421] or h16_B1751 [H16_B1751] or h16_B0737 [H16_B0737] or h16_A1114 [H16_A1114] or exaC [H16_B1960] or h16_B1735 [H16_B1735] or h16_B1534 [H16_B1534]

14. 1.14.13.8-RXN (114138_RXN)
   N,N-dimethylaniline + oxygen + H+ + NADPH -> N,N-dimethylaniline-N-oxide + NADP+ + H2O  (cytosol)
   Genes: h16_A2109 [H16_A2109]

15. RXN-11182 (RXN_11182), EC 3.2.1.147
   gluconapin + H2O -> 2-butenyl-thiohydroximate-O-sulfate + β-D-glucopyranose  (cytosol)
   Genes: h16_A0250 [H16_A0250]

16. RXN-12302 (RXN_12302), EC 3.2.1.41
   3 starch + H2O -> maltotriose  (cytosol)
   Genes: pulA [H16_B1560]

17. 3.2.1.3-RXN (3213_RXN)
   starch + H2O -> β-D-glucopyranose  (cytosol)
   Genes: h16_A0429 [H16_A0429]

18. 3.4.17.13-RXN (341713_RXN)
   N-acetyl-D-glucosaminyl-N-acetylmuramoyl-L-alanyl-D-glutamyl-6-carboxy-L-lysyl-D-alanine + H2O -> N-acetyl-D-glucosaminyl-N-acetylmuramoyl-L-alanyl-D-glutamyl-6-carboxy-L-lysine + D-alanine  (cytosol)
   Genes: mccF [H16_A1922]

19. 1.4.1.21-RXN-(NAD) (14121_RXN_NAD)
   L-aspartate + NAD+ + H2O -> H+ + NADH + oxaloacetate + ammonium  (cytosol)
   Genes: h16_B0736 [H16_B0736]

20. RXN-9660_odd (RXN_9660_odd)
   H+ + NADH + Trans_D2_undecenoyl_ACPs -> Undecanoyl_ACPs + NAD+  (cytosol)
   Genes: PHG261 or fabI1 [H16_A2410] or fabI2 [H16_B1629]

21. RXN-14249 (RXN_14249), EC 1.1.1.103
   NAD+ + L-threonine -> NADH + CO2 + aminoacetone  (cytosol)
   Genes: h16_B0820 [H16_B0820] or tdh [H16_A1934]

22. RXN-13671 (RXN_13671), EC 1.2.1.10
   CoA + isobutanal + NAD+ -> isobutanoyl-CoA + H+ + NADH  (cytosol)
   Genes: mhpF [H16_B0551] or h16_B0596 [H16_B0596] or h16_A1806 [H16_A1806] or h16_A2747 [H16_A2747]

23. RXN-13329 (RXN_13329)
   H+ + H2O + 2-iminoacetate <-> glyoxylate + ammonium  (cytosol)
   Genes: none (spontaneous)

24. RXN-9661_odd (RXN_9661_odd)
   H+ + NADH + Tridec_2_enoyl_ACPs -> Tridecanoyl_ACPs + NAD+  (cytosol)
   Genes: PHG261 or fabI1 [H16_A2410] or fabI2 [H16_B1629]

25. RXN-13158 (RXN_13158), EC 1.1.1.85
   NAD+ + (2R,3S)-3-isopropylmalate -> NADH + CO2 + 4-methyl-2-oxopentanoate  (cytosol)
   Genes: leuB3 [H16_A2619]

26. ISOLEUCINE-DEHYDROGENASE-RXN (ISOLEUCINE_DEHYDROGENASE_RXN)
   L-isoleucine + NAD+ + H2O <-> (S)-3-methyl-2-oxopentanoate + H+ + ammonium + NADH  (cytosol)
   Genes: h16_B0449 [H16_B0449]

27. RXN0-6941 (RXN0_6941), EC 1.16.1.9
   2 ferric-[N-(2,3-dihydroxybenzoyl)-L-serine trimer] complex + NADPH + 11 H+ -> 2 N-(2,3-dihydroxybenzoyl)-L-serine trimer + 2 Fe2+ + NADP+  (cytosol)
   Genes: h16_A3010 [H16_A3010]

28. RXN-14129 (RXN_14129), EC 3.5.4.1
   H+ + 5-fluorocytosine + H2O -> 5-fluorouracil + ammonium  (cytosol)
   Genes: h16_B0432 [H16_B0432] or ssnA [H16_A0782] or h16_B0862 [H16_B0862] or h16_A2722 [H16_A2722] or codA [H16_B1593] or h16_A1923 [H16_A1923] or h16_B0048 [H16_B0048]

29. RXN-14117 (RXN_14117), EC 2.7.1.40
   H+ + phosphoenolpyruvate + GDP -> GTP + pyruvate  (cytosol)
   Genes: pyk3 [H16_B0961] or pyk2 [H16_A3602] or pyk1 [H16_A0567]

30. RXN-12365 (RXN_12365), EC 1.18.1.3
   2 Reduced_ferredoxins + NAD+ + H+ -> 2 Oxidized_ferredoxins + NADH  (cytosol)
   Genes: (benA [H16_A1963] and h16_A1630 [H16_A1630]) or h16_B0802 [H16_B0802]

31. 1.2.7.8-RXN (1278_RXN)
   CoA + 2 Oxidized_ferredoxins + (indol-3-yl)pyruvate -> 2 Reduced_ferredoxins + (indol-3 yl)acetyl-CoA + CO2 + H+  (cytosol)
   Genes: porG [H16_A3547]

32. 1.5.1.20-RXN-NADP (15120_RXN_NADP)
   5,10-methylenetetrahydropteroyl mono-L-glutamate + NADPH + H+ -> 5-methyltetrahydropteroyl mono-L-glutamate + NADP+  (cytosol)
   Genes: h16_A0246 [H16_A0246]

33. HYDROGENASE_SH_NAD
   H2 + NAD+ -> NADH + H+  (cytosol)
   Genes: hoxF [PHG088] and hoxU [PHG089] and hoxY [PHG090] and hoxH [PHG091]

34. C14-ox-RXN (C14_ox_RXN)
   ATP + 7 CoA + Myristate (C14) + 6 FAD + 6 NAD+ + 6 H2O -> 7 acetyl-CoA + AMP + 6 FADH2 + 6 NADH + diphosphate + 6 H+  (cytosol)

35. RXN-13870 (RXN_13870), EC 2.3.1.5
   3-amino-4-hydroxybenzoate + acetyl-CoA -> CoA + 3-acetylamino-4-hydroxybenzoate  (cytosol)
   Genes: nhoA [H16_B1241]

36. RXN-13871 (RXN_13871), EC 2.3.1.5
   acetyl-CoA + 3-amino-4-hydroxybenzaldehyde -> CoA + H+ + 3-acetylamino-4-hydroxybenzaldehyde  (cytosol)
   Genes: nhoA [H16_B1241]

37. RXN66-550 (RXN66_550), EC 1.5.5.1
   FADH2 + UQ -> FAD + UQH2  (cytosol)
   Genes: fixC [H16_A1324]

38. C16-ox-RXN (C16_ox_RXN)
   ATP + 8 CoA + 7 FAD + 7 NAD+ + Palmitate (C16) + 7 H2O -> 8 acetyl-CoA + AMP + 7 FADH2 + 7 NADH + diphosphate + 7 H+  (cytosol)

39. C181-ox-RXN (C181_ox_RXN)
   ATP + 9 CoA + 7 FAD + 8 NAD+ + oleate + 8 H2O -> 9 acetyl-CoA + AMP + 7 FADH2 + 8 NADH + diphosphate + 8 H+  (cytosol)

40. OCTAPRENYL-METHYL-METHOXY-BENZOQ-OH-RXN-AN (OCTAPRENYL_METHYL_METHOXY_BENZOQ_OH_RXN_AN)
   3 H2O + NAD+ + 2 ATP + 6-methoxy-3-methyl-2-all-trans-octaprenyl-1,4-benzoquinol -> Demethylated_Ubiquinols + NADH + 2 phosphate + 3 H+ + 2 ADP  (cytosol)

41. RXN-12252 (RXN_12252), EC 3.1.1.1
   H2O + salicyl-6-hydroxy-2-cyclohexene-on-oyl -> H+ + 6-hydroxy-2-cyclohexen-one-carboxylate + salicyl alcohol  (cytosol)
   Genes: h16_A0617 [H16_A0617] or h16_B1155 [H16_B1155] or h16_A2163 [H16_A2163] or h16_B0287 [H16_B0287]

42. RXN-15194 (RXN_15194)
   4-[(2Z)-2-(methylimino)ethyl]phenol + H2O <-> methylamine + (4-hydroxyphenyl)acetaldehyde  (cytosol)
   Genes: none (spontaneous)

43. RXN-15197 (RXN_15197)
   H2O + 4-(2-iminoethyl)phenol <-> (4-hydroxyphenyl)acetaldehyde + ammonium  (cytosol)
   Genes: none (spontaneous)

44. RXN-11183 (RXN_11183), EC 3.2.1.147
   sinigrin + H2O -> 2-propenyl-thiohydroximate-O-sulfate + β-D-glucopyranose  (cytosol)
   Genes: h16_A0250 [H16_A0250]

45. RXN-14727 (RXN_14727), EC 3.5.1.4
   propionamide + H2O -> propanoate + ammonium  (cytosol)
   Genes: h16_B1874 [H16_B1874] or h16_A2214 [H16_A2214] or h16_A1544 [H16_A1544] or h16_A1732 [H16_A1732] or h16_B1172 [H16_B1172] or h16_B0529 [H16_B0529] or h16_B0883 [H16_B0883] or h16_B2307 [H16_B2307] or gatA3 [H16_A1509] or h16_A2496 [H16_A2496] or h16_A2086 [H16_A2086] or h16_B2013 [H16_B2013] or thiJ [H16_A0394] or h16_A1469 [H16_A1469] or h16_B2498 [H16_B2498] or h16_B2126 [H16_B2126] or h16_A3386 [H16_A3386]

46. RXN-11217 (RXN_11217), EC 3.5.2.2
   H2O + hydantoin -> H+ + N-carbamoylglycine  (cytosol)
   Genes: hyuAB [H16_B2440] or h16_A0068 [H16_A0068] or h16_A3075 [H16_A3075]

47. 3.1.1.75-RXN (31175_RXN)
   H2O + Poly_Hydroxybutyrate -> (R)-3-hydroxybutanoate + H+  (cytosol)
   Genes: phaZ3 [H16_B0339] or phaZ7 [H16_B2401] or phaZ6 [H16_B2073] or phaZ2 [H16_A2862] or phaZ1 [H16_A1150] or phaZ5 [H16_B1014] or phaZ [PHG178]

48. 3.1.4.43-RXN (31443_RXN)
   H2O + sn-glycero-3-phospho-1-inositol -> H+ + Myo_inositol_monophosphates + glycerol  (cytosol)
   Genes: ruvA [H16_A0498]

49. 3.1.4.36-RXN (31436_RXN), EC 3.1.4.43
   D-myo-inositol 1,2-cyclic phosphate + H2O -> H+ + Myo_inositol_monophosphates  (cytosol)
   Genes: ruvA [H16_A0498]

50. RXN-14267 (RXN_14267), EC 3.5.1.28
   N-acetyl-α-D-muramoyl-L-alanine(1-) + H2O -> L-alanine + N-Acetylmuramate  (cytosol)
   Genes: amiC [H16_A0597] or h16_A3236 [H16_A3236]

51. 3.4.16.4-RXN (34164_RXN)
   H2O + LIPIDII -> PEPTIDOGLYCAN + 2 D-alanine  (cytosol)
   Genes: dacB [H16_A0575] or dac [H16_A0302] or h16_A1386 [H16_A1386]

52. RXN-1461 (RXN_1461)
   H2O + sucrose -> β-D-fructofuranose + β-D-glucopyranose  (cytosol)
   Genes: PHG279

53. TRIPHOSPHATASE-RXN (TRIPHOSPHATASE_RXN), EC 3.6.1.25
   H2O + triphosphate -> diphosphate + phosphate  (cytosol)

54. CARPCOA-ENOYLCOA-HYDRATASE-RXN (CARPCOA_ENOYLCOA_HYDRATASE_RXN)
   H2O + CARPCOA -> (3S)-hydroxyadipyl-CoA  (cytosol)
   Genes: (phaA [H16_A1438] and h16_B0724 [H16_B0724]) or (h16_A3307 [H16_A3307] and h16_A3311 [H16_A3311]) or (h16_B1188 [H16_B1188] and crt [H16_B1189]) or h16_A1885 [H16_A1885] or h16_B0987 [H16_B0987] or h16_B2534 [H16_B2534] or h16_B0382 [H16_B0382] or h16_A2138 [H16_A2138] or (h16_B1741 [H16_B1741] and h16_B1742 [H16_B1742]) or h16_B1738 [H16_B1738] or h16_A0142 [H16_A0142] or h16_A0464 [H16_A0464] or h16_A0461 [H16_A0461] or h16_A0179 [H16_A0179] or h16_A0100 [H16_A0100] or h16_A0810 [H16_A0810] or h16_A1889 [H16_A1889] or h16_B1773 [H16_B1773] or h16_A1716 [H16_A1716] or h16_B2478 [H16_B2478] or h16_A1526 [H16_A1526] or (h16_B0659 [H16_B0659] and h16_B0657 [H16_B0657]) or h16_B0402 [H16_B0402] or h16_A2258 [H16_A2258] or h16_B0389 [H16_B0389] or h16_B0365 [H16_B0365] or h16_B1439 [H16_B1439] or (h16_A0865 [H16_A0865] and h16_A0873 [H16_A0873]) or h16_A1719 [H16_A1719] or h16_B0756 [H16_B0756] or h16_A1699 [H16_A1699] or h16_B2156 [H16_B2156] or h16_A2979 [H16_A2979] or h16_B1914 [H16_B1914] or h16_A1101 [H16_A1101] or (h16_A3594 [H16_A3594] and h16_A3593 [H16_A3593]) or h16_A3201 [H16_A3201] or h16_A1410 [H16_A1410] or h16_A1832 [H16_A1832] or h16_B1346 [H16_B1346] or h16_B0848 [H16_B0848] or h16_B0915 [H16_B0915] or abmC [H16_A2459] or (h16_B0419 [H16_B0419] and h16_B0420 [H16_B0420]) or h16_B0698 [H16_B0698] or h16_A2291 [H16_A2291] or h16_B1905 [H16_B1905]

55. 3.4.17.8-RXN (34178_RXN)
   H2O + UDP-N-acetyl-α-D-muramoyl-L-alanyl-γ-D-glutamyl-meso-2,6-diaminopimeloyl-D-alanyl-D-alanine -> D-alanine + UDP-N-acetylmuramoyl-L-alanyl-γ-D-glutamyl-meso-2,6-diaminopimeloyl-D-alanine  (cytosol)
   Genes: dacB [H16_A0575]

56. RXN-12907 (RXN_12907)
   H2O + carbon monoxide -> H2 + CO2  (cytosol)
   Genes: coxG1 [H16_A0434] or coxG2 [H16_A1721]

57. 3.3.2.9-RXN (3329_RXN)
   H2O + cis-stilbene oxide -> (1R,2R)-1,2-diphenylethane-1,2-diol  (cytosol)
   Genes: h16_A1793 [H16_A1793] or h16_A1767 [H16_A1767]

58. FLUORO4-5.5.1.1-RXN (FLUORO4_5511_RXN)
   3_fluoro_ciscis_muconate -> 4_Fluoromuconolactone + H+  (cytosol)

59. CARBO
   UDP_N_ACETYL_D_GALACTOSAMINE + 4 UDP-N-acetyl-α-D-glucosamine -> CARBS + 5 UDP  (cytosol)

60. RXN0-6385 (RXN0_6385)
   thiosulfate + Red_Thioredoxin -> sulfite + hydrogen sulfide + H+ + Ox_Thioredoxin  (cytosol)
   Genes: h16_B0132 [H16_B0132]

61. RXN-14175 (RXN_14175), EC 6.3.2.44
   ATP + β-alanine + (R)-pantoate -> (R)-pantothenate + phosphate + ADP + H+  (cytosol)
   Genes: h16_A2959 [H16_A2959]

62. 1.14.11.18-RXN (1141118_RXN)
   2-oxoglutarate + phytanoyl-CoA + oxygen -> 2-hydroxyphytanoyl-CoA + CO2 + succinate  (cytosol)
   Genes: h16_A0860 [H16_A0860] or h16_A0832 [H16_A0832] or h16_A0486 [H16_A0486]

63. R621-RXN-(NAD) (R621_RXN_NAD), EC 1.14.12.17
   2 nitric oxide + 2 oxygen + NADH -> 2 nitrate + H+ + NAD+  (cytosol)
   Genes: fhp [PHG200]

64. NITRITE_cp
   nitrite <-> Nitrite  (cytosol)

65. RXN-15193 (RXN_15193)
   4-[(E)-2-(methylamino)ethenyl]phenol <-> 4-[(2Z)-2-(methylimino)ethyl]phenol  (cytosol)
   Genes: none (spontaneous)

66. RXN-9387 (RXN_9387), EC 5.1.99.5
   (5S)-5-benzyl-hydantoin <-> (5R)-5-benzyl-hydantoin  (cytosol)
   Genes: h16_A3561 [H16_A3561] or h16_A3073 [H16_A3073] or hyuR [H16_B2482] or h16_A0067 [H16_A0067]

67. RXN-13323 (RXN_13323), EC 2.5.1.32
   2 2-cis,6-trans,10-trans-geranylgeranyl diphosphate -> 15-cis-phytoene + 2 diphosphate  (cytosol)
   Genes: h16_B2206 [H16_B2206] or h16_A1466 [H16_A1466]

68. R621-RXN-(NADP) (R621_RXN_NADP), EC 1.14.12.17
   2 nitric oxide + 2 oxygen + NADPH -> NADP+ + 2 nitrate + H+  (cytosol)
   Genes: fhp [PHG200]

69. RXN-13805 (RXN_13805), EC 2.3.1.15
   hexadecanedioyl-CoA + sn-glycerol 3-phosphate -> CoA + 1-C16:0-α,ω-dicarboxyl-2-lysophosphatidate  (cytosol)
   Genes: h16_A0588 [H16_A0588] or plsX [H16_A2570]

70. RXN0-984 (RXN0_984), EC 1.14.11.33
   N1-methyladenine + 2-oxoglutarate + oxygen -> succinate + formaldehyde + adenine + CO2  (cytosol)
   Genes: alkB [H16_B2376]

71. RXN-12978 (RXN_12978), EC 6.2.1.3
   (5Z,8Z,11Z,14Z,17Z)-icosapentaenoate + CoA + ATP -> (5Z,8Z,11Z,14Z,17Z)-icosapentaenoyl-CoA + diphosphate + AMP  (cytosol)
   Genes: h16_B1736 [H16_B1736] or h16_A1197 [H16_A1197] or h16_A1230 [H16_A1230] or h16_A2748 [H16_A2748] or h16_B1239 [H16_B1239] or h16_A2150 [H16_A2150] or h16_A2076 [H16_A2076] or h16_A0866 [H16_A0866] or h16_A0871 [H16_A0871] or h16_B0358 [H16_B0358] or h16_A2807 [H16_A2807] or h16_A2018 [H16_A2018] or h16_A1700 [H16_A1700] or h16_B0404 [H16_B0404] or h16_A0839 [H16_A0839] or h16_A2252 [H16_A2252] or h16_A0285 [H16_A0285] or h16_B1662 [H16_B1662]

72. RXN0-5359 (RXN0_5359), EC 2.7.7.65
   2 GTP -> cyclic di-3',5'-guanylate + 2 diphosphate  (cytosol)
   Genes: h16_B1522 [H16_B1522]

73. RXN-14264 (RXN_14264)
   FAD + isovaleryl-CoA -> 3-methylcrotonyl-CoA + FADH2  (cytosol)
   Genes: ivd1 [H16_A0167] or h16_A1291 [H16_A1291] or ivd2 [H16_A1972]

74. RXN-13290 (RXN_13290), EC 6.2.1.3
   CoA + (15Z)-tetracosenoate + ATP -> diphosphate + (15Z)-tetracosenoyl-CoA + AMP  (cytosol)
   Genes: h16_B1736 [H16_B1736] or h16_A1197 [H16_A1197] or h16_A1230 [H16_A1230] or h16_A2748 [H16_A2748] or h16_B1239 [H16_B1239] or h16_A2150 [H16_A2150] or h16_A2076 [H16_A2076] or h16_A0866 [H16_A0866] or h16_A0871 [H16_A0871] or h16_B0358 [H16_B0358] or h16_A2807 [H16_A2807] or h16_A0285 [H16_A0285] or h16_A2018 [H16_A2018] or h16_A1700 [H16_A1700] or h16_B0404 [H16_B0404] or h16_A0839 [H16_A0839] or h16_A2252 [H16_A2252] or h16_B1662 [H16_B1662]

75. ACYL-COA-DEHYDROGENASE-RXN (ACYL_COA_DEHYDROGENASE_RXN)
   ADIPATE_COA + FAD -> CARPCOA + FADH2  (cytosol)

76. RXN66-484 (RXN66_484), EC 6.2.1.3
   pristanate + CoA + ATP -> diphosphate + pristanoyl-CoA + AMP  (cytosol)
   Genes: h16_B1736 [H16_B1736] or h16_A1197 [H16_A1197] or h16_A1230 [H16_A1230] or h16_A2748 [H16_A2748] or h16_B1239 [H16_B1239] or h16_A2150 [H16_A2150] or h16_A2076 [H16_A2076] or h16_A0866 [H16_A0866] or h16_A0871 [H16_A0871] or h16_B0358 [H16_B0358] or h16_A2807 [H16_A2807] or h16_A2018 [H16_A2018] or h16_A1700 [H16_A1700] or h16_B0404 [H16_B0404] or h16_A0839 [H16_A0839] or h16_A2252 [H16_A2252] or h16_A0285 [H16_A0285] or h16_B1662 [H16_B1662]

77. RXN0-6973 (RXN0_6973), EC 1.14.14.5
   1-butanesulfonate + FMNH2 + oxygen -> butan-1-al + FMN + H+ + sulfite + H2O  (cytosol)
   Genes: ssuD1 [H16_A2244] or ssuD2 [H16_B1865]

78. N_ACETYL_D_GLUCOSAMINE PTS (N_ACETYL_D_GLUCOSAMINE_PTS)
   Extracellular N-acetyl-D-glucosamine + phosphoenolpyruvate -> N_ACETYL_D_GLUCOSAMINE_6_P + pyruvate  (cytosol)

79. Nitrate:nitrite antiport (Nitrate_nitrite_antiport)
   Nitrate + nitrite -> Nitrite + nitrate  (cytosol)

80. RXN-21483 (RXN_21483)
   3 UQ + protoporphyrinogen IX -> protoporphyrin IX + 3 UQH2  (cytosol)

81. GLYCOLATEDEHYDRO-RXN (GLYCOLATEDEHYDRO_RXN)
   UQ + glycolate -> glyoxylate + UQH2  (cytosol)

Genes: h16_A0250, pulA, h16_B0833, h16_A1495, h16_A0232, h16_B2444, h16_B0322, h16_A0745, h16_B0212, h16_B0421, h16_B1751, h16_B0737, h16_A1114, exaC, h16_B1735, h16_B1534, h16_B1756, porG, h16_B2206, alkB, h16_B0739, h16_A0429, citE1, citE3, citE4, citE2, mccF, fabB, fabF, fabH, h16_B1412, h16_B0451, h16_B0464, h16_B0522, h16_B0571, h16_B0764, h16_B2514, h16_A0066, h16_A0176, h16_A0252, h16_A1090, h16_A1103, h16_A1535, h16_A1648, h16_A1801, h16_A2663, h16_A2861, h16_A3125, h16_B0736, h16_A0617, h16_B1155, h16_A2163, h16_B0287, ssuD1, ssuD2, h16_B0132, h16_B0820, tdh, h16_A2959, h16_A0860, h16_A0832, h16_A0486, ndh, h16_B1874, h16_A2214, h16_A1544, h16_A1732, h16_B1172, h16_B0529, h16_B0883, h16_B2307, gatA3, h16_A2496, h16_A2086, h16_B2013, thiJ, h16_A1469, h16_B2498, h16_B2126, h16_A3386, fhp, h16_A2109, nhoA, hyuAB, h16_A0068, h16_A3075, phaZ3, phaZ7, phaZ6, phaZ2, phaZ1, phaZ5, phaZ, ruvA, h16_A3561, h16_A3073, hyuR, h16_A0067, h16_A1466, PHG261, fabI1, fabI2, amiC, h16_A3236, mhpF, h16_B0596, h16_A1806, h16_A2747, h16_A0588, plsX, h16_B1736, h16_A1197, h16_A1230, h16_A2748, h16_B1239, h16_A2150, h16_A2076, h16_A0866, h16_A0871, h16_B0358, h16_A2807, h16_A2018, h16_A1700, h16_B0404, h16_A0839, h16_A2252, h16_A0285, h16_B1662, leuB3, dacB, dac, h16_A1386, PHG279, h16_B1522, pct, ivd1, h16_A1291, ivd2, phaA, h16_B0724, h16_A3307, h16_A3311, h16_B1188, crt, h16_A1885, h16_B0987, h16_B2534, h16_B0382, h16_A2138, h16_B1741, h16_B1742, h16_B1738, h16_A0142, h16_A0464, h16_A0461, h16_A0179, h16_A0100, h16_A0810, h16_A1889, h16_B1773, h16_A1716, h16_B2478, h16_A1526, h16_B0659, h16_B0657, h16_B0402, h16_A2258, h16_B0389, h16_B0365, h16_B1439, h16_A0865, h16_A0873, h16_A1719, h16_B0756, h16_A1699, h16_B2156, h16_A2979, h16_B1914, h16_A1101, h16_A3594, h16_A3593, h16_A3201, h16_A1410, h16_A1832, h16_B1346, h16_B0848, h16_B0915, abmC, h16_B0419, h16_B0420, h16_B0698, h16_A2291, h16_B1905, h16_B0449, h16_A3010, sdhB, sdhA, h16_B0432, ssnA, h16_B0862, h16_A2722, codA, h16_A1923, h16_B0048, coxG1, coxG2, hoxF, hoxU, hoxY, hoxH, h16_A1793, h16_A1767, fixC, pyk3, pyk2, pyk1, benA, h16_A1630, h16_B0802, h16_A0246